Path2Models BMID000000140316: Propanoate metabolism
Organism: Bartonella bacilliformis (strain ATCC 35685 / KC583)
5 reactions and 7 genes.
The model assigns no subsystems; reactions are grouped by the KEGG pathway of their KEGG reaction, so a group may be only a fragment of its pathway. Arrows are two-way because the pipeline did not curate directions.

- H(+) + malonyl-CoA(5-) + ADP + phosphate <=> acetyl-CoA(4-) + ATP + bicarbonate in the intracellular. Acetyl-CoA:carbon-dioxide ligase (ADP-forming) (EC 6.4.1.2), encoded by BARBAKC583_RS00210 or accC or accB or accD.
- H(+) + AMP + propionyl-CoA(4-) <=> CoA + propanoyl-AMP(1-) in the intracellular. Propionyladenylate:CoA propionyltransferase (EC 6.2.1.1, 6.2.1.17), encoded by acs.
- H(+) + ATP + propionate <=> diphosphate(3-) + propanoyl-AMP(1-) in the intracellular. ATP:propanoate adenylyltransferase (EC 2.8.3.1, 6.2.1.1, 6.2.1.17), encoded by acs.
- ADP + phosphate + succinyl-CoA(5-) <=> CoA + succinate(2-) + ATP in the intracellular. Succinate:CoA ligase (ADP-forming) (EC 6.2.1.4, 6.2.1.5), encoded by sucC or sucD.
- H(+) + CoA + succinate(2-) + GTP <=> GDP(2-) + phosphate + succinyl-CoA(5-) in the intracellular. Succinate:CoA ligase (GDP-forming) (EC 6.2.1.4), encoded by sucC or sucD.